simulation_71 (FioSysBio/findtargetsweb): Exchange and demand reactions
Organism: Pseudomonas aeruginosa PAO1
338 reactions.

Boundary reactions, extracellular, leaves the system: (R)-3-Hydroxybutanoate; 2-heptyl-3-hydroxy-4-quinolone; 2-keto-3-deoxygluconate; 2-Oxoglutarate; 4-Hydroxyphenylacetate; Acetate; Acetoacetate; Adenosine; Ala-Gln; Ala-His; ala-L-asp-L; Ala-Leu; ala-L-glu-L; ala-L-Thr-L; Allantoin; Aminoethanol; Amylotriose; Arsenate; Arsenite; BET; butanesulfonate; Butyrate; Ca2+; Cbl; Cd2+; Choline; chromate; Citrate; Cl-; CO2; Co2+; Cu2+; Cyanate; Cys-Gly; L-Cystine; Cytidine; Cytosine; D-Alanine; Deoxyadenosine; Deoxycytidine; Deoxyguanosine; Deoxyinosine; Deoxyuridine; D-Fructose; D-fructose-6-phosphate; D-Galactonate; D-Galacturonate; D-Glucarate; D-Glucose; D-glucose-6-phosphate; D-Lactate; D-Lyxitol; D-Malate; D-Methionine; D-Mucic acid; D-Ribose; D-Serine; ethanesulfonate; Fe2+; fe3; Ferrichrome; Fumarate; Galactose; Glucuronate; gly-asn-L; gly-asp-L; Glycerol; Glycerol-3-phosphate; Glycine; Glycolate; Gly-Cys; Gly-Gln; gly-glu-L; Gly-Leu; Gly-Met; Gly-Phe; gly-pro-L; Gly-Tyr; H+; H2O; H2S2O3; hexanesulfonate; Hg2+; HYXN; Inosine; Isethionate; K+; 5'-Deoxyadenosine; L-Alanine; L-alanylglycine; L-Arabinose; L-Arginine; L-Asparagine; L-Aspartate; L-Cysteate; L-Cysteine; L-Glutamate; L-Glutamine; L-Histidine; L-Inositol; L-Isoleucine; L-Lactate; L-Leucine; L-Lysine; L-Malate; L-Methionine; L-methionine R-oxide; L-Methionine S-oxide; L-Phenylalanine; L-Proline; L-Serine; L-Sorbose; L-Threonine; L-Tryptophan; L-Tyrosine; L-Valine; Malonate; Maltohexaose; Maltose; Mannose; methanesulfonate; met-L-ala-L; Mg; Mn2+; Molybdate; MOPS; Na+; N-Acetyl-D-glucosamine; NH3; Ni2+; Nitrate; Nitrite; N2; O2; Ornithine; Pb; Phosphate; phosphoethanolamine KDO(2)-lipid (A); PPi; Propionate; Putrescine; Pyruvate; Sorbitol; Spermidine; Succinate; Sulfate; Sulfoacetate; Taurine; Thiamin; Thymidine.
Boundary reactions, extracellular, leaves the system: Thyminose; trans-4-Hydroxy-L-proline; Uracil; Urea; Uridine; Vitamin B12; Vitamin B12r; XAN; Xylitol; Xylose; Zn2+; cis-Aconitate; Glycolate; D-Mannitol; Itaconate; Urocanate; GABA.
Boundary reactions, extracellular, closed by default: (R)-3-Hydroxybutanoate; 2-keto-3-deoxygluconate; 2-Oxoglutarate; 4-Hydroxyphenylacetate; Acetate; Acetoacetate; Adenosine; Ala-Gln; Ala-His; ala-L-asp-L; Ala-Leu; ala-L-glu-L; ala-L-Thr-L; Allantoin; Aminoethanol; Amylotriose; Arsenate; Arsenite; BET; butanesulfonate; Butyrate; Ca2+; Cbl; Cd2+; Choline; chromate; Citrate; Cl-; Co2+; Cu2+; Cyanate; Cys-Gly; L-Cystine; Cytidine; Cytosine; D-Alanine; Deoxyadenosine; Deoxycytidine; Deoxyguanosine; Deoxyinosine; Deoxyuridine; D-Fructose; D-fructose-6-phosphate; D-Galactonate; D-Galacturonate; D-Glucarate; D-glucose-6-phosphate; D-Lactate; D-Lyxitol; D-Malate; D-Methionine; D-Mucic acid; D-Ribose; D-Serine; ethanesulfonate; fe3; Ferrichrome; Fumarate; Galactose; Glucuronate; gly-asn-L; gly-asp-L; Glycerol; Glycerol-3-phosphate; Glycine; Glycolate; Gly-Cys; Gly-Gln; gly-glu-L; Gly-Leu; Gly-Met; Gly-Phe; gly-pro-L; Gly-Tyr; H2S2O3; hexanesulfonate; Hg2+; HYXN; Inosine; Isethionate; 5'-Deoxyadenosine; L-Alanine; L-alanylglycine; L-Arabinose; L-Arginine; L-Asparagine; L-Aspartate; L-Cysteate; L-Cysteine; L-Glutamate; L-Glutamine; L-Histidine; L-Inositol; L-Isoleucine; L-Lactate; L-Leucine; L-Lysine; L-Malate; L-Methionine; L-methionine R-oxide; L-Methionine S-oxide; L-Phenylalanine; L-Proline; L-Serine; L-Sorbose; L-Threonine; L-Tryptophan; L-Tyrosine; L-Valine; Malonate; Maltohexaose; Maltose; Mannose; methanesulfonate; met-L-ala-L; Mn2+; Molybdate; MOPS; N-Acetyl-D-glucosamine; Ni2+; Nitrate; Nitrite; N2; Ornithine; Pb; phosphoethanolamine KDO(2)-lipid (A); PPi; Propionate; Putrescine; Pyruvate; Sorbitol; Spermidine; Succinate; Sulfoacetate; Taurine; Thiamin; Thymidine; Thyminose; trans-4-Hydroxy-L-proline; Uracil; Urea; Uridine; Vitamin B12; Vitamin B12r; XAN; Xylitol; Xylose; Zn2+; GLCN; 2-Dehydro-D-gluconate.
Boundary reactions, extracellular, closed by default: cis-Aconitate; Glycolate; D-Mannitol; Itaconate; Urocanate; GABA.
Boundary reactions, cytoplasm, leaves the system: 5-Methylthioadenosine; Biomass.
Boundary reactions, cytoplasm, closed by default: Biomass.
Boundary reactions, extracellular, enters the system: CO2; D-Glucose; Fe2+; H+; H2O; K+; Mg; Na+; NH3; O2; Phosphate; Sulfate.